Staphylococcus aureus subsp. aureus USA300 SEED model (ModelSEED/ProjectNotebooks): Glycolate, glyoxylate interconversions
Organism: Staphylococcus aureus subsp. aureus USA300
5 reactions and 3 genes.

reaction | equation | compartment | EC | gene rule | PMID
rxn01011: D-Glycerate:NADP+ 2-oxidoreductase | NAD + Glycerate <-> NADH + H+ + Hydroxypyruvate | cytosol | 1.1.1.26 | (peg.654) or (peg.2164) | -
rxn01013: D-Glycerate:NADP+ 2-oxidoreductase | NADP + Glycerate <-> NADPH + H+ + Hydroxypyruvate | cytosol | 1.1.1.79 | (peg.654) or (peg.2164) | -
rxn00980: 2-Phosphoglycolate phosphohydrolase | H2O + 2-Phosphoglycolate -> Phosphate + H+ + Glycolate | cytosol | 3.1.3.18 | peg.637 | -
rxn00512: Glycolate:NAD+ oxidoreductase | NAD + Glycolate <-> NADH + Glyoxalate + H+ | cytosol | 1.1.1.26 | (peg.654) or (peg.2164) | -
rxn00324: Glycolate:NADP+ oxidoreductase | NADP + Glycolate <-> NADPH + Glyoxalate + H+ | cytosol | 1.1.1.79 | (peg.654) or (peg.2164) | -